iIS312_Trypomastigote (SBRG/bigg_models_data): Exchange and demand reactions
Organism: an organism or community that the file does not name
28 reactions.

Boundary reactions, extracellular_space, both ways: L Glutamine; L Arginine; Urea; L Phenylalanine; L Isoleucine; L Histidine; L Valine; L Leucine; L Lysine; D Alanine; Ergosterol; L Serine; Uracil; L Methionine; L Cysteine; L Asparagine; Choline; Citrate; Reduced glutathione; Hydrogen sulfide; Nicotinate; Nicotinamide; myo Inositol; Ammonia; Guanine; Deoxyribose; Thymine; Hypoxanthine.